Metabolic pathways - Listeria monocytogenes F2365 (serotype 4b) (part 4 of 6)
KEGG pathway lmf01100
Organism: Listeria monocytogenes F2365 (serotype 4b) (Prokaryotes > Bacteria > Bacilli > Listeria)
Projected from a reference pathway through KEGG orthologs, so not all of it need apply to this organism.

## Serine biosynthesis, glycerate-3P => serine (module M00020, partly present)
1) 3-Phospho-D-glycerate <=> 3-Phosphonooxypyruvate. 3-Phospho-D-glycerate + NAD+ <=> 3-Phosphonooxypyruvate + NADH + H+ (R01513, EC 1.1.1.95). Catalysed by D-3-phosphoglycerate dehydrogenase / 2-oxoglutarate reductase: LMOf2365_2815.
2) 3-Phosphonooxypyruvate <=> O-Phospho-L-serine. O-Phospho-L-serine + 2-Oxoglutarate <=> 3-Phosphonooxypyruvate + L-Glutamate (R04173, EC 2.6.1.52). Catalysed by phosphoserine aminotransferase: serC (LMOf2365_2816).
3) O-Phospho-L-serine <=> L-Serine. Reaction R00582. No gene is listed for this step.

## Galactose degradation, Leloir pathway, galactose => alpha-D-glucose-1P (module M00632, partly present)
1) D-Galactose <=> alpha-D-Galactose (R10619, EC 5.1.3.3). Catalysed by aldose 1-epimerase: mro (LMOf2365_2449).
2) alpha-D-Galactose <=> alpha-D-Galactose 1-phosphate. Reaction R01092. No gene is listed for this step.
3) alpha-D-Galactose 1-phosphate + UDP-glucose <=> UDP-alpha-D-galactose + D-Glucose 1-phosphate. Reaction R00955. No gene is listed for this step.
4) UDP-alpha-D-galactose <=> UDP-glucose. UDP-glucose <=> UDP-alpha-D-galactose (R00291, EC 5.1.3.2). Catalysed by UDP-glucose 4-epimerase: galE (LMOf2365_2450).

## Guanine ribonucleotide degradation, GMP => Urate (module M00959, partly present)
1) GMP <=> Guanosine. GMP + H2O <=> Guanosine + Orthophosphate (R01227, EC 3.1.3.5). Catalysed by 5'-nucleotidase: LMOf2365_0148.
2) Guanosine <=> Guanine. Guanosine + Orthophosphate <=> Guanine + alpha-D-Ribose 1-phosphate (R02147, EC 2.4.2.1). Catalysed by purine-nucleoside phosphorylase: LMOf2365_1983; purine-nucleoside phosphorylase: deoD (LMOf2365_1884).
3) Guanine <=> Xanthine. Reaction R01676. No gene is listed for this step.
4) Xanthine <=> Urate. Reaction R02103 or R02107. No gene is listed for this step.

## GDP-Man biosynthesis, Fru-6P => GDP-Man (module M01000, partly present)
1) D-Fructose 6-phosphate <=> D-Mannose 6-phosphate. D-Mannose 6-phosphate <=> D-Fructose 6-phosphate (R00772, EC 5.3.1.8). Catalysed by mannose-6-phosphate isomerase: manA (LMOf2365_2143).
2) D-Mannose 6-phosphate <=> D-Mannose 1-phosphate (R01818, EC 5.4.2.8). Catalysed by phosphomannomutase: LMOf2365_0882.
3) D-Mannose 1-phosphate <=> GDP-mannose. Reaction R00885. No gene is listed for this step.

## Further reactions
  3-Oxohexanoyl-CoA <=> Butanoyl-CoA + Acetyl-CoA. Acetyl-CoA + Butanoyl-CoA <=> CoA + 3-Oxohexanoyl-CoA (R01177, EC 2.3.1.9). Catalysed by acetyl-CoA C-acetyltransferase: LMOf2365_1433.
  Propenoyl-CoA <=> Propanoyl-CoA. Propanoyl-CoA + NADP+ <=> Propenoyl-CoA + NADPH + H+ (R00919, EC 1.3.1.-). Catalysed by acrylyl-CoA reductase (NADPH): LMOf2365_0791.
  Catechol <=> 2-Hydroxymuconate semialdehyde. Catechol + Oxygen <=> 2-Hydroxymuconate semialdehyde (R00816, EC 1.13.11.2). Catalysed by catechol 2,3-dioxygenase: LMOf2365_0677.
  2-Hydroxymuconate <=> gamma-Oxalocrotonate (R03966, EC 5.3.2.6). Catalysed by 4-oxalocrotonate tautomerase: LMOf2365_2536.
  Acetaldehyde <=> Acetyl-CoA. Acetaldehyde + CoA + NAD+ <=> Acetyl-CoA + NADH + H+ (R00228, EC 1.2.1.10). Catalysed by acetaldehyde dehydrogenase (acetylating): LMOf2365_1189; acetaldehyde dehydrogenase / alcohol dehydrogenase: adhE (LMOf2365_1656).
  4-Methylcatechol <=> 2-Hydroxy-5-methyl-cis,cis-muconic semialdehyde. 4-Methylcatechol + Oxygen <=> 2-Hydroxy-5-methyl-cis,cis-muconic semialdehyde (R05295, EC 1.13.11.2). Catalysed by catechol 2,3-dioxygenase: LMOf2365_0677.
  2-Hydroxy-5-methyl-cis,cis-muconate <=> 2-Oxo-5-methyl-cis-muconate (R05389, EC 5.3.2.6). Catalysed by 4-oxalocrotonate tautomerase: LMOf2365_2536.
  Propanal <=> Propanoyl-CoA. Propanal + NAD+ + CoA <=> Propanoyl-CoA + NADH + H+ (R09097, EC 1.2.1.87). Catalysed by propionaldehyde dehydrogenase: pduP (LMOf2365_1173).
  2-Oxoglutarate <=> L-Glutamate. L-Glutamate + NADP+ + H2O <=> 2-Oxoglutarate + Ammonia + NADPH + H+ (R00248, EC 1.4.1.13, 1.4.1.4). Catalysed by glutamate dehydrogenase (NADP+): gdhA (LMOf2365_0589); glutamate synthase (NADPH) large chain: gltB (LMOf2365_1758); glutamate synthase (NADPH) small chain: gltD (LMOf2365_1757).
  5'-Methylthioadenosine <=> 5-Methylthio-D-ribose. 5'-Methylthioadenosine + H2O <=> Adenine + 5-Methylthio-D-ribose (R01401, EC 3.2.2.9). Catalysed by adenosylhomocysteine nucleosidase: LMOf2365_1513.
  15-cis-Phytoene <=> all-trans-Phytofluene. 15-cis-Phytoene + Acceptor <=> all-trans-Phytofluene + Reduced acceptor (R09692, EC 1.3.99.28, 1.3.99.29, 1.3.99.31). Catalysed by phytoene desaturase: LMOf2365_1021.
  all-trans-Phytofluene <=> all-trans-zeta-Carotene. all-trans-Phytofluene + Acceptor <=> all-trans-zeta-Carotene + Reduced acceptor (R04787, EC 1.3.99.28, 1.3.99.29, 1.3.99.31). Catalysed by phytoene desaturase: LMOf2365_1021.
  all-trans-zeta-Carotene <=> all-trans-Neurosporene. all-trans-zeta-Carotene + Reduced acceptor + Oxygen <=> all-trans-Neurosporene + 2 H2O + Acceptor (R04798, EC 1.3.99.26, 1.3.99.28, 1.3.99.31). Catalysed by phytoene desaturase: LMOf2365_1021.
  all-trans-Neurosporene <=> Lycopene. all-trans-Neurosporene + Reduced acceptor + Oxygen <=> Lycopene + Acceptor + 2 H2O (R04800, EC 1.3.99.26, 1.3.99.31). Catalysed by phytoene desaturase: LMOf2365_1021.
  CTP + D-Ribitol 5-phosphate <=> CDP-ribitol. CTP + D-Ribitol 5-phosphate <=> Diphosphate + CDP-ribitol (R02921, EC 2.7.7.40). Catalysed by D-ribitol-5-phosphate cytidylyltransferase: LMOf2365_1100.
  5-Oxopentanoate <=> Glutarate. 5-Oxopentanoate + NAD+ + H2O <=> Glutarate + NADH + H+ (R02401, EC 1.2.1.20). Catalysed by succinate-semialdehyde dehydrogenase / glutarate-semialdehyde dehydrogenase: gabD.
  D-Glycerate <=> 2-Phospho-D-glycerate. D-Glycerate + ATP <=> 2-Phospho-D-glycerate + ADP (R08572, EC 2.7.1.165). Catalysed by glycerate 2-kinase: garK-1 (LMOf2365_2723), garK-2 (LMOf2365_2823).
  Uridine <=> alpha-D-Ribose 1-phosphate. Uridine + Orthophosphate <=> Uracil + alpha-D-Ribose 1-phosphate (R01876, EC 2.4.2.2). Catalysed by pyrimidine-nucleoside phosphorylase: pyn (LMOf2365_2016).
  D-Ribulose 1-phosphate <=> Glycerone phosphate. D-Ribulose 1-phosphate <=> Glycerone phosphate + Glycolaldehyde (R12696, EC 4.1.2.17). Catalysed by L-fuculose-phosphate aldolase: LMOf2365_2126.
  5-Amino-6-(5'-phospho-D-ribitylamino)uracil <=> 5-Amino-6-(1-D-ribitylamino)uracil. 5-Amino-6-(5'-phospho-D-ribitylamino)uracil + H2O <=> 5-Amino-6-(1-D-ribitylamino)uracil + Orthophosphate (R07280, EC 3.1.3.104). Catalysed by 5-amino-6-(5-phospho-D-ribitylamino)uracil phosphatase: LMOf2365_2296.
  Riboflavin <=> FMN. ATP + Riboflavin <=> ADP + FMN (R00549, EC 2.7.1.26). Catalysed by riboflavin kinase / FMN adenylyltransferase: ribF (LMOf2365_1346).
  FMN <=> FAD. ATP + FMN <=> Diphosphate + FAD (R00161, EC 2.7.7.2). Catalysed by riboflavin kinase / FMN adenylyltransferase: ribF.
  Adenylyl-[sulfur-carrier protein] <=> Thiocarboxy-[sulfur-carrier protein]. [Enzyme]-S-sulfanylcysteine + Adenylyl-[sulfur-carrier protein] + Reduced acceptor <=> AMP + Thiocarboxy-[sulfur-carrier protein] + [Enzyme]-cysteine + Acceptor (R07461, EC 2.8.1.4). Catalysed by tRNA uracil 4-sulfurtransferase: thiI (LMOf2365_1614).
  4-Amino-5-hydroxymethyl-2-methylpyrimidine diphosphate + 2-(2-Carboxy-4-methylthiazol-5-yl)ethyl phosphate <=> Thiamin monophosphate. 4-Amino-5-hydroxymethyl-2-methylpyrimidine diphosphate + 2-(2-Carboxy-4-methylthiazol-5-yl)ethyl phosphate <=> Thiamin monophosphate + Diphosphate + CO2 (R10712, EC 2.5.1.3). Catalysed by thiamine-phosphate pyrophosphorylase: thiE.
  2-Methoxy-6-all-trans-polyprenyl-1,4-benzoquinol <=> 5-Methoxy-2-methyl-3-(all-trans-polyprenyl)benzene-1,4-diol. S-Adenosyl-L-methionine + 2-Methoxy-6-all-trans-polyprenyl-1,4-benzoquinol <=> S-Adenosyl-L-homocysteine + 5-Methoxy-2-methyl-3-(all-trans-polyprenyl)benzene-1,4-diol (R09737, EC 2.1.1.201). Catalysed by demethylmenaquinone methyltransferase / 2-methoxy-6-polyprenyl-1,4-benzoquinol methylase: menG.
  Xylitol <=> D-Xylulose. Xylitol + NAD+ <=> D-Xylulose + NADH + H+ (R01896, EC 1.1.1.14). Catalysed by L-iditol 2-dehydrogenase: LMOf2365_0535, LMOf2365_2643, LMOf2365_2644.
  (Z)-But-2-ene-1,2,3-tricarboxylate <=> (2S,3R)-3-Hydroxybutane-1,2,3-tricarboxylate. (2S,3R)-3-Hydroxybutane-1,2,3-tricarboxylate <=> (Z)-But-2-ene-1,2,3-tricarboxylate + H2O (R04425, EC 4.2.1.99). Catalysed by aconitate hydratase A / 2-methylisocitrate dehydratase: acnA.
  L-Leucine <=> 4-Methyl-2-oxopentanoate. L-Leucine + 2-Oxoglutarate <=> 4-Methyl-2-oxopentanoate + L-Glutamate (R01090, EC 2.6.1.42). Catalysed by branched-chain amino acid aminotransferase: ilvE.
  4-Methyl-2-oxopentanoate + Thiamin diphosphate <=> 3-Methyl-1-hydroxybutyl-ThPP + CO2 (R07601, EC 1.2.4.4). Catalysed by 2-oxoisovalerate dehydrogenase E1 component subunit alpha: LMOf2365_1389; 2-oxoisovalerate dehydrogenase E1 component subunit beta: LMOf2365_1390.
  3-Methyl-1-hydroxybutyl-ThPP + Enzyme N6-(lipoyl)lysine <=> [Dihydrolipoyllysine-residue (2-methylpropanoyl)transferase] S-(3-methylbutanoyl)dihydrolipoyllysine + Thiamin diphosphate (R07602, EC 1.2.4.4). Catalysed by 2-oxoisovalerate dehydrogenase E1 component subunit alpha: LMOf2365_1389; 2-oxoisovalerate dehydrogenase E1 component subunit beta: LMOf2365_1390.
  [Dihydrolipoyllysine-residue (2-methylpropanoyl)transferase] S-(3-methylbutanoyl)dihydrolipoyllysine <=> 3-Methylbutanoyl-CoA + Enzyme N6-(dihydrolipoyl)lysine. 3-Methylbutanoyl-CoA + Enzyme N6-(dihydrolipoyl)lysine <=> CoA + [Dihydrolipoyllysine-residue (2-methylpropanoyl)transferase] S-(3-methylbutanoyl)dihydrolipoyllysine (R04097, EC 2.3.1.168). Catalysed by 2-oxoisovalerate dehydrogenase E2 component (dihydrolipoyl transacylase): LMOf2365_1391.
  Oxaloacetate <=> L-Aspartate. L-Aspartate + 2-Oxoglutarate <=> Oxaloacetate + L-Glutamate (R00355, EC 2.6.1.1). Catalysed by aspartate aminotransferase: LMOf2365_1926.
  Anthraniloyl-CoA <=> 2-Methylquinolin-4-ol. Anthraniloyl-CoA + 2 Malonyl-CoA <=> 2-Methylquinolin-4-ol + 3 CO2 + 3 CoA (R12049, EC 2.3.1.-). Catalysed by acyl carrier protein: acpP (LMOf2365_1834).
  Indoleglycerol phosphate <=> Indole. Indoleglycerol phosphate <=> Indole + D-Glyceraldehyde 3-phosphate (R02340, EC 4.2.1.20). Catalysed by tryptophan synthase alpha chain: trpA; tryptophan synthase beta chain: trpB.
  Acetate <=> Acetyl-CoA. ATP + Acetate + CoA <=> AMP + Diphosphate + Acetyl-CoA (R00235, EC 6.2.1.1). Catalysed by acetyl-CoA synthetase: acsA (LMOf2365_2700).
  5,10-Methylenetetrahydrofolate <=> 5-Methyltetrahydrofolate. 5-Methyltetrahydrofolate + NAD+ <=> 5,10-Methylenetetrahydrofolate + NADH + H+ (R07168, EC 1.5.1.54). Catalysed by methionine synthase / methylenetetrahydrofolate reductase (NADH): LMOf2365_1702.
  2-Oxo-3-hydroxy-4-phosphobutanoate <=> O-Phospho-4-hydroxy-L-threonine. O-Phospho-4-hydroxy-L-threonine + 2-Oxoglutarate <=> 2-Oxo-3-hydroxy-4-phosphobutanoate + L-Glutamate (R05085, EC 2.6.1.52). Catalysed by phosphoserine aminotransferase: serC.
  IMP <=> Inosine. IMP + H2O <=> Inosine + Orthophosphate (R01126, EC 3.1.3.5). Catalysed by 5'-nucleotidase: LMOf2365_0148.
  AMP <=> Adenosine. AMP + H2O <=> Adenosine + Orthophosphate (R00183, EC 3.1.3.5). Catalysed by 5'-nucleotidase: LMOf2365_0148.
  Inosine <=> Hypoxanthine. Inosine + Orthophosphate <=> Hypoxanthine + alpha-D-Ribose 1-phosphate (R01863, EC 2.4.2.1). Catalysed by purine-nucleoside phosphorylase: LMOf2365_1983; purine-nucleoside phosphorylase: deoD.
  Thiamin monophosphate <=> Thiamine. Thiamin monophosphate + H2O <=> Thiamine + Orthophosphate (R02135, EC 3.1.3.100). Catalysed by ribosome biogenesis GTPase / thiamine phosphate phosphatase: LMOf2365_1349, LMOf2365_1847.
  Thiamine <=> Thiamin diphosphate. ATP + Thiamine <=> AMP + Thiamin diphosphate (R00619, EC 2.7.6.2). Catalysed by thiamine pyrophosphokinase: LMOf2365_1845.
  L-Threonine <=> 2-Oxobutanoate. L-Threonine <=> 2-Oxobutanoate + Ammonia (R00996, EC 4.3.1.19). Catalysed by threonine dehydratase: ilvA (LMOf2365_2014).
  Ammonia <=> L-Glutamine. ATP + L-Glutamate + Ammonia <=> ADP + Orthophosphate + L-Glutamine (R00253, EC 6.3.1.2). Catalysed by glutamine synthetase: glnA (LMOf2365_1317).
  3-Oxopropanoate <=> Acetyl-CoA. 3-Oxopropanoate + CoA + NAD+ <=> Acetyl-CoA + CO2 + NADH + H+ (R00705, EC 1.2.1.18, 1.2.1.27). Catalysed by malonate-semialdehyde dehydrogenase (acetylating) / methylmalonate-semialdehyde dehydrogenase: mmsA (LMOf2365_0395).
  3-Oxopropanoate <=> Acetyl-CoA. 3-Oxopropanoate + CoA + NADP+ <=> Acetyl-CoA + CO2 + NADPH + H+ (R00706, EC 1.2.1.18). Catalysed by malonate-semialdehyde dehydrogenase (acetylating) / methylmalonate-semialdehyde dehydrogenase: mmsA.
  O-Phospho-L-homoserine <=> L-Threonine. O-Phospho-L-homoserine + H2O <=> L-Threonine + Orthophosphate (R01466, EC 4.2.3.1). Catalysed by threonine synthase: thrC (LMOf2365_2519).
  Reduced FMN <=> FMN. Reduced FMN + NAD+ <=> FMN + NADH + H+ (R05705, EC 1.5.1.39). Catalysed by FMN reductase [NAD(P)H]: LMOf2365_2144.
  Ascorbate <=> L-Ascorbate 6-phosphate. Protein N(pi)-phospho-L-histidine + Ascorbate <=> Protein histidine + L-Ascorbate 6-phosphate (R07671, EC 2.7.1.194). Catalysed by ascorbate PTS system EIIA or EIIAB component: LMOf2365_2623; ascorbate PTS system EIIB component: LMOf2365_2622; ascorbate PTS system EIIC component: LMOf2365_2621.
  L-Serine <=> Pyruvate. L-Serine <=> Pyruvate + Ammonia (R00220, EC 4.3.1.17, 4.3.1.19). Catalysed by L-serine dehydratase: sdhA (LMOf2365_1840), sdhB (LMOf2365_1841); threonine dehydratase: ilvA.
  L-Glutamate + L-Cysteine <=> gamma-L-Glutamyl-L-cysteine. ATP + L-Glutamate + L-Cysteine <=> ADP + Orthophosphate + gamma-L-Glutamyl-L-cysteine (R00894, EC 6.3.2.2). Catalysed by glutamate---cysteine ligase: LMOf2365_2760.
  Decaprenol phosphate + UDP-N-acetyl-D-glucosamine <=> GlcNAc-pyrophosphoryldecaprenol. UDP-N-acetyl-D-glucosamine + Decaprenol phosphate <=> UMP + GlcNAc-pyrophosphoryldecaprenol (R12075, EC 2.7.8.35). Catalysed by UDP-GlcNAc:undecaprenyl-phosphate/decaprenyl-phosphate GlcNAc-1-phosphate transferase: LMOf2365_0979, LMOf2365_2492.
  S-Adenosyl-L-methionine <=> S-Adenosyl-L-homocysteine. S-Adenosyl-L-methionine + DNA cytosine <=> S-Adenosyl-L-homocysteine + 5-Methylcytosine in DNA (R04858, EC 2.1.1.37). Catalysed by DNA (cytosine-5)-methyltransferase 1: LMOf2365_0327.
  1D-myo-Inositol 3-phosphate <=> myo-Inositol. 1D-myo-Inositol 3-phosphate + H2O <=> myo-Inositol + Orthophosphate (R01187, EC 3.1.3.25). Catalysed by myo-inositol-1(or 4)-monophosphatase: LMOf2365_1083.
  1-Acyl-sn-glycerol 3-phosphate <=> Phosphatidate. Phosphatidate + CoA <=> 1-Acyl-sn-glycerol 3-phosphate + Acyl-CoA (R02241, EC 2.3.1.51). Catalysed by 1-acyl-sn-glycerol-3-phosphate acyltransferase: LMOf2365_1668.
  (S)-1-Pyrroline-5-carboxylate <=> L-Proline. L-Proline + NAD+ <=> (S)-1-Pyrroline-5-carboxylate + NADH + H+ (R01248, EC 1.5.1.2). Catalysed by pyrroline-5-carboxylate reductase: proC, LMOf2365_1406.
  Phosphatidate <=> CDP-diacylglycerol. CTP + Phosphatidate <=> Diphosphate + CDP-diacylglycerol (R01799, EC 2.7.7.41). Catalysed by phosphatidate cytidylyltransferase: cdsA (LMOf2365_1333).
  L-Arogenate <=> L-Phenylalanine. L-Arogenate <=> L-Phenylalanine + H2O + CO2 (R00691, EC 4.2.1.51). Catalysed by prephenate dehydratase: pheA.
  D-Glucose 1-phosphate <=> D-Glucose 6-phosphate (R08639, EC 5.4.2.2). Catalysed by phosphoglucomutase: LMOf2365_2448.
  UDP-N-acetyl-alpha-D-glucosamine <=> UDP-N-acetyl-D-mannosamine (R00420, EC 5.1.3.14). Catalysed by UDP-N-acetylglucosamine 2-epimerase (non-hydrolysing): LMOf2365_2510.
  D-Ribose 5-phosphate <=> 5-Phospho-alpha-D-ribose 1-diphosphate. ATP + D-Ribose 5-phosphate <=> AMP + 5-Phospho-alpha-D-ribose 1-diphosphate (R01049, EC 2.7.6.1). Catalysed by ribose-phosphate pyrophosphokinase: prs-1 (LMOf2365_0210), prs-2 (LMOf2365_0538).
  D-Ribose 5-phosphate + D-Glyceraldehyde 3-phosphate + L-Glutamine <=> Pyridoxal phosphate. D-Ribose 5-phosphate + D-Glyceraldehyde 3-phosphate + L-Glutamine <=> Pyridoxal phosphate + L-Glutamate + 3 H2O + Orthophosphate (R10089, EC 4.3.3.6). Catalysed by pyridoxal 5'-phosphate synthase pdxS subunit: LMOf2365_2133; pyridoxal 5'-phosphate synthase pdxT subunit: LMOf2365_2134.
  2-Oxoadipate <=> Glutaryl-CoA. 2-Oxoadipate + CoA + NAD+ <=> Glutaryl-CoA + CO2 + NADH + H+ (R01933, EC 1.2.1.-). Catalysed by dihydrolipoyl dehydrogenase: LMOf2365_1076, LMOf2365_1388.
  Malonyl-[acyl-carrier protein] + Hexadecanoyl-[acp] <=> 3-Oxostearoyl-[acp]. Hexadecanoyl-[acp] + Malonyl-[acyl-carrier protein] <=> 3-Oxostearoyl-[acp] + Acyl-carrier protein + CO2 (R07762, EC 2.3.1.179). Catalysed by 3-oxoacyl-[acyl-carrier-protein] synthase II: fabF.
  3-Oxostearoyl-[acp] <=> (3R)-3-Hydroxyoctadecanoyl-[acyl-carrier protein]. 3-Oxostearoyl-[acp] + NADPH + H+ <=> (3R)-3-Hydroxyoctadecanoyl-[acyl-carrier protein] + NADP+ (R07763, EC 1.1.1.100). Catalysed by 3-oxoacyl-[acyl-carrier protein] reductase: LMOf2365_1413, fabG, LMOf2365_2806.
  (3R)-3-Hydroxyoctadecanoyl-[acyl-carrier protein] <=> (2E)-Octadecenoyl-[acp]. (3R)-3-Hydroxyoctadecanoyl-[acyl-carrier protein] <=> (2E)-Octadecenoyl-[acp] + H2O (R07764, EC 2.3.1.-, 4.2.1.-). Catalysed by 3-hydroxyacyl-[acyl-carrier-protein] dehydratase: fabZ.
  (2E)-Octadecenoyl-[acp] <=> Octadecanoyl-[acyl-carrier protein]. (2E)-Octadecenoyl-[acp] + NADH + H+ <=> Octadecanoyl-[acyl-carrier protein] + NAD+ (R07765, EC 1.3.1.9). Catalysed by enoyl-[acyl-carrier protein] reductase I: fabI; enoyl-[acyl-carrier protein] reductase II: LMOf2365_0830.
  Octanoic acid <=> [Lipoyl-carrier protein E2]-N6-octanoyl-L-lysine. ATP + Octanoic acid + Lipoyl-carrier protein E2 <=> [Lipoyl-carrier protein E2]-N6-octanoyl-L-lysine + AMP + Diphosphate (R12429, EC 6.3.1.20). Catalysed by lipoate---protein ligase: LMOf2365_0788, LMOf2365_0952.
  CoA <=> Acyl-carrier protein. CoA + Apo-[acyl-carrier protein] <=> Adenosine 3',5'-bisphosphate + Acyl-carrier protein (R01625, EC 2.7.8.7). Catalysed by holo-[acyl-carrier protein] synthase: acpS (LMOf2365_0904).
  Propanoyl-CoA <=> Propanoyl phosphate. Propanoyl-CoA + Orthophosphate <=> Propanoyl phosphate + CoA (R00921, EC 2.3.1.222, 2.3.1.8). Catalysed by phosphate acetyltransferase: pta; phosphate propanoyltransferase: LMOf2365_1168.
  Propanoyl-CoA <=> Enzyme N6-(S-propyldihydrolipoyl)lysine. Propanoyl-CoA + Enzyme N6-(dihydrolipoyl)lysine <=> CoA + Enzyme N6-(S-propyldihydrolipoyl)lysine (R10998, EC 2.3.1.168). Catalysed by 2-oxoisovalerate dehydrogenase E2 component (dihydrolipoyl transacylase): LMOf2365_1391.
  L-Glutamate <=> L-Glutamine. L-Glutamine + H2O <=> L-Glutamate + Ammonia (R00256, EC 3.5.1.2, 6.3.5.5). Catalysed by carbamoyl-phosphate synthase large subunit: carB; carbamoyl-phosphate synthase small subunit: carA; phosphoribosylformylglycinamidine synthase subunit PurQ / glutaminase: purQ.
  2-Oxoglutaramate <=> 2-Oxoglutarate. 2-Oxoglutaramate + H2O <=> 2-Oxoglutarate + Ammonia (R00269, EC 3.5.1.3). Catalysed by omega-amidase: LMOf2365_0302.
  L-Glutamate <=> D-Glutamate (R00260, EC 5.1.1.3). Catalysed by glutamate racemase: murI (LMOf2365_1246).
  2-Oxoglutarate <=> L-Glutamate. 2 L-Glutamate + NADP+ <=> L-Glutamine + 2-Oxoglutarate + NADPH + H+ (R00114, EC 1.4.1.13). Catalysed by glutamate synthase (NADPH) large chain: gltB; glutamate synthase (NADPH) small chain: gltD.
  (4R)-4-Hydroxy-2-oxoglutarate <=> L-erythro-4-Hydroxyglutamate. L-erythro-4-Hydroxyglutamate + 2-Oxoglutarate <=> (4R)-4-Hydroxy-2-oxoglutarate + L-Glutamate (R05052, EC 2.6.1.1). Catalysed by aspartate aminotransferase: LMOf2365_1926.
  (4R)-4-Hydroxy-2-oxoglutarate <=> L-erythro-4-Hydroxyglutamate. D-Aspartate + (4R)-4-Hydroxy-2-oxoglutarate <=> Oxaloacetate + L-erythro-4-Hydroxyglutamate (R05053, EC 2.6.1.21). Catalysed by D-alanine transaminase: dat (LMOf2365_1641).
  Pyridoxine <=> Pyridoxine phosphate. ATP + Pyridoxine <=> ADP + Pyridoxine phosphate (R01909, EC 2.7.1.35). Catalysed by pyridoxine kinase: thiD-2 (LMOf2365_0696).
  Ammonia <=> Carbamoyl phosphate. ATP + Ammonia + HCO3- <=> ADP + Carbamoyl phosphate + H2O (R00150, EC 2.7.2.2). Catalysed by carbamate kinase: arcC (LMOf2365_0048).
  Acetate <=> Acetyl adenylate. ATP + Acetate <=> Diphosphate + Acetyl adenylate (R00316, EC 6.2.1.1). Catalysed by acetyl-CoA synthetase: acsA.
  Acetyl adenylate <=> Acetyl-CoA. Acetyl adenylate + CoA <=> AMP + Acetyl-CoA (R00236, EC 6.2.1.1). Catalysed by acetyl-CoA synthetase: acsA.
  (S)-Lactate <=> Lactoyl-CoA. Lactoyl-CoA + Propanoate <=> (S)-Lactate + Propanoyl-CoA (R01449, EC 2.8.3.1). Catalysed by propionate CoA-transferase: pct (LMOf2365_2204).
  Pyruvate <=> Acetyl phosphate. Pyruvate + Orthophosphate + Oxygen <=> Acetyl phosphate + Hydrogen peroxide + CO2 (R00207, EC 1.2.3.3). Catalysed by pyruvate oxidase: LMOf2365_0758.
  Acetyl phosphate <=> Acetate. Acetyl phosphate + H2O <=> Acetate + Orthophosphate (R00317, EC 3.6.1.7). Catalysed by acylphosphatase: LMOf2365_1400.
  Pyruvate <=> Acetyl-CoA. Acetyl-CoA + Formate <=> CoA + Pyruvate (R00212, EC 2.3.1.54). Catalysed by formate C-acetyltransferase: pfl-1 (LMOf2365_1425), pfl-2 (LMOf2365_1946).
  Pyruvate <=> (S)-Lactate. (S)-Lactate + NAD+ <=> Pyruvate + NADH + H+ (R00703, EC 1.1.1.27). Catalysed by L-lactate dehydrogenase: ldh-1 (LMOf2365_0221), ldh-2 (LMOf2365_1553), LMOf2365_1691.
  Pyruvate <=> L-Cysteine. L-Cysteine + H2O <=> Hydrogen sulfide + Pyruvate + Ammonia (R00782, EC 4.4.1.13). Catalysed by cysteine-S-conjugate beta-lyase: LMOf2365_1703; cysteine-S-conjugate beta-lyase: LMOf2365_2341.
  L-Cystine <=> Thiocysteine. L-Cystine + H2O <=> Pyruvate + Ammonia + Thiocysteine (R02408, EC 4.4.1.13). Catalysed by cysteine-S-conjugate beta-lyase: LMOf2365_1703; cysteine-S-conjugate beta-lyase: LMOf2365_2341.
  L-Cysteate <=> 3-Sulfopyruvate. L-Cysteate + 2-Oxoglutarate <=> 3-Sulfopyruvate + L-Glutamate (R02433, EC 2.6.1.1). Catalysed by aspartate aminotransferase: LMOf2365_1926.
  Pyruvate <=> D-Alanine. D-Alanine + 2-Oxoglutarate <=> Pyruvate + D-Glutamate (R01148, EC 2.6.1.21). Catalysed by D-alanine transaminase: dat.
  D-Alanine <=> D-Alanyl-D-alanine. ATP + 2 D-Alanine <=> ADP + Orthophosphate + D-Alanyl-D-alanine (R01150, EC 6.3.2.4). Catalysed by D-alanine-D-alanine ligase: LMOf2365_0872.
  D-Alanine <=> O-D-Alanyl-poly(ribitol phosphate). ATP + D-Alanine + Poly(ribitol phosphate) <=> AMP + Diphosphate + O-D-Alanyl-poly(ribitol phosphate) (R02718, EC 6.1.1.13). Catalysed by D-alanine--poly(phosphoribitol) ligase subunit 1: dltA (LMOf2365_0994); D-alanine--poly(phosphoribitol) ligase subunit 2: dltC (LMOf2365_0992).
  Pyruvate <=> D-Alanine. D-Amino acid + Pyruvate <=> 2-Oxo acid + D-Alanine (R01344, EC 2.6.1.21). Catalysed by D-alanine transaminase: dat.
  3-Sulfinylpyruvate <=> 3-Sulfino-L-alanine. 3-Sulfino-L-alanine + 2-Oxoglutarate <=> 3-Sulfinylpyruvate + L-Glutamate (R02619, EC 2.6.1.1). Catalysed by aspartate aminotransferase: LMOf2365_1926.
  L-Cysteine + [Enzyme]-cysteine <=> [Enzyme]-S-sulfanylcysteine. [Enzyme]-cysteine + L-Cysteine <=> [Enzyme]-S-sulfanylcysteine + L-Alanine (R07460, EC 2.8.1.7). Catalysed by cysteine desulfurase: LMOf2365_1532, LMOf2365_1615, LMOf2365_2047.
  3-Sulfino-L-alanine <=> Hypotaurine. 3-Sulfino-L-alanine <=> Hypotaurine + CO2 (R02466, EC 4.1.1.15). Catalysed by glutamate decarboxylase: gadB, gadG.
  Taurine <=> L-Cysteate. L-Cysteate <=> Taurine + CO2 (R01682, EC 4.1.1.15). Catalysed by glutamate decarboxylase: gadB, gadG.
  Mercaptopyruvate <=> L-Cysteine. L-Cysteine + 2-Oxoglutarate <=> Mercaptopyruvate + Glutamate (R00896, EC 2.6.1.1). Catalysed by aspartate aminotransferase: LMOf2365_1926.
  Methylglyoxal <=> Hydroxyacetone. Methylglyoxal + NADPH + H+ <=> Hydroxyacetone + NADP+ (R02528, EC 1.1.1.-). Catalysed by NADP-dependent alcohol dehydrogenase: LMOf2365_0583.
  Phosphoenolpyruvate <=> Pyruvate. Nucleoside triphosphate + Pyruvate <=> NDP + Phosphoenolpyruvate (R02320, EC 2.7.1.40). Catalysed by pyruvate kinase: pyk.
  Oxaloacetate <=> L-Aspartate. L-Aspartate + H2O + Oxygen <=> Oxaloacetate + Ammonia + Hydrogen peroxide (R00357, EC 1.4.3.16). Catalysed by L-aspartate oxidase: nadB.
  L-Threonine <=> L-Threonine O-3-phosphate. L-Threonine + ATP <=> L-Threonine O-3-phosphate + ADP (R06531, EC 2.7.1.177). Catalysed by L-threonine kinase: LMOf2365_1178.
  L-Threonine O-3-phosphate <=> D-1-Aminopropan-2-ol O-phosphate. L-Threonine O-3-phosphate <=> D-1-Aminopropan-2-ol O-phosphate + CO2 (R06530, EC 4.1.1.81). Catalysed by threonine-phosphate decarboxylase: LMOf2365_1177.
  2-Oxoglutarate <=> Succinyl-CoA. 2-Oxoglutarate + CoA + NAD+ <=> Succinyl-CoA + CO2 + NADH + H+ (R08549, EC 1.2.1.105). Catalysed by dihydrolipoyl dehydrogenase: LMOf2365_1076, LMOf2365_1388.
  D-Glutamate <=> D-Glutamine. D-Glutamine + H2O <=> D-Glutamate + Ammonia (R01579, EC 3.5.1.2). Catalysed by phosphoribosylformylglycinamidine synthase subunit PurQ / glutaminase: purQ.
  2-Hydroxy-6-oxoocta-2,4,7-trienoate <=> 3-Vinylcatechol. 3-Vinylcatechol + Oxygen <=> 2-Hydroxy-6-oxoocta-2,4,7-trienoate (R05404, EC 1.13.11.2). Catalysed by catechol 2,3-dioxygenase: LMOf2365_0677.
  (S)-3-Hydroxyisobutyrate <=> (S)-Methylmalonate semialdehyde. (S)-3-Hydroxyisobutyrate + NAD+ <=> (S)-Methylmalonate semialdehyde + NADH + H+ (R05066, EC 1.1.1.31). Catalysed by 3-hydroxyisobutyrate dehydrogenase: LMOf2365_1026.
  (S)-Methylmalonate semialdehyde <=> Propanoyl-CoA. (S)-Methylmalonate semialdehyde + CoA + NAD+ <=> Propanoyl-CoA + CO2 + NADH + H+ (R00935, EC 1.2.1.27). Catalysed by malonate-semialdehyde dehydrogenase (acetylating) / methylmalonate-semialdehyde dehydrogenase: mmsA.
  2-Methylpropanoyl-CoA <=> [Dihydrolipoyllysine-residue (2-methylpropanoyl)transferase] S-(2-methylpropanoyl)dihydrolipoyllysine. 2-Methylpropanoyl-CoA + Enzyme N6-(dihydrolipoyl)lysine <=> CoA + [Dihydrolipoyllysine-residue (2-methylpropanoyl)transferase] S-(2-methylpropanoyl)dihydrolipoyllysine (R02662, EC 2.3.1.168). Catalysed by 2-oxoisovalerate dehydrogenase E2 component (dihydrolipoyl transacylase): LMOf2365_1391.
  D-Phenylalanine <=> Phenylpyruvate. D-Phenylalanine + 2-Oxoglutarate <=> Phenylpyruvate + D-Glutamate (R01582, EC 2.6.1.21). Catalysed by D-alanine transaminase: dat.
  2-Phenylacetamide <=> Phenylacetic acid. 2-Phenylacetamide + H2O <=> Phenylacetic acid + Ammonia (R02540, EC 3.5.1.4). Catalysed by amidase: LMOf2365_0866, LMOf2365_2576.
  Mandelonitrile <=> Prunasin. Prunasin + H2O <=> Mandelonitrile + D-Glucose (R02558, EC 3.2.1.21). Catalysed by beta-glucosidase: bglX-1 (LMOf2365_1753), bglX-2 (LMOf2365_2772); beta-glucosidase: LMOf2365_0388.
  Prunasin <=> Amygdalin. Prunasin + D-Glucose <=> Amygdalin + H2O (R02985, EC 3.2.1.21). Catalysed by beta-glucosidase: bglX-1, bglX-2; beta-glucosidase: LMOf2365_0388.
  Quercetin <=> Isoquercitrin. Isoquercitrin + H2O <=> Quercetin + beta-D-Glucose (R13065, EC 3.2.1.21). Catalysed by beta-glucosidase: bglX-1, bglX-2; beta-glucosidase: LMOf2365_0388.
  Glycerone phosphate <=> Methylglyoxal. Glycerone phosphate <=> Methylglyoxal + Orthophosphate (R01016, EC 4.2.3.3). Catalysed by methylglyoxal synthase: mgsA (LMOf2365_1935).
  Glycerone phosphate <=> 2-Deoxy-5-keto-D-gluconic acid 6-phosphate. 2-Deoxy-5-keto-D-gluconic acid 6-phosphate <=> 3-Oxopropanoate + Glycerone phosphate (R05378, EC 4.1.2.29). Catalysed by 6-phospho-5-dehydro-2-deoxy-D-gluconate aldolase: LMOf2365_2528.
  2-Deoxy-5-keto-D-gluconic acid 6-phosphate <=> 2-Deoxy-5-keto-D-gluconic acid. 2-Deoxy-5-keto-D-gluconic acid + ATP <=> 2-Deoxy-5-keto-D-gluconic acid 6-phosphate + ADP (R05661, EC 2.7.1.92). Catalysed by 5-dehydro-2-deoxygluconokinase: LMOf2365_0397.
  D-Ribulose 5-phosphate <=> D-Ribitol 5-phosphate. D-Ribitol 5-phosphate + NADP+ <=> D-Ribulose 5-phosphate + NADPH + H+ (R01525, EC 1.1.1.405). Catalysed by ribitol-5-phosphate 2-dehydrogenase (NADP+): LMOf2365_1101.
  GTP <=> Guanosine 3'-diphosphate 5'-triphosphate. ATP + GTP <=> AMP + Guanosine 3'-diphosphate 5'-triphosphate (R00429, EC 2.7.6.5). Catalysed by GTP diphosphokinase / guanosine-3',5'-bis(diphosphate) 3'-diphosphatase: relA (LMOf2365_1542); GTP pyrophosphokinase: LMOf2365_0818, LMOf2365_0987.
  Guanosine 3',5'-bis(diphosphate) <=> GDP. Guanosine 3',5'-bis(diphosphate) + H2O <=> GDP + Diphosphate (R00336, EC 3.1.7.2). Catalysed by GTP diphosphokinase / guanosine-3',5'-bis(diphosphate) 3'-diphosphatase: relA.
  GDP <=> GTP. GTP + Pyruvate <=> GDP + Phosphoenolpyruvate (R00430, EC 2.7.1.40). Catalysed by pyruvate kinase: pyk.
  Guanine <=> GMP. GMP + Diphosphate <=> Guanine + 5-Phospho-alpha-D-ribose 1-diphosphate (R01229, EC 2.4.2.22, 2.4.2.8). Catalysed by xanthine phosphoribosyltransferase: xpt (LMOf2365_1914); bifunctional protein TilS/HprT: LMOf2365_0230.
  Xanthine <=> Xanthosine 5'-phosphate. Xanthosine 5'-phosphate + Diphosphate <=> Xanthine + 5-Phospho-alpha-D-ribose 1-diphosphate (R02142, EC 2.4.2.22, 2.4.2.8). Catalysed by xanthine phosphoribosyltransferase: xpt; bifunctional protein TilS/HprT: LMOf2365_0230.
  Xanthosine 5'-phosphate <=> Xanthosine. Xanthosine 5'-phosphate + H2O <=> Xanthosine + Orthophosphate (R02719, EC 3.1.3.5). Catalysed by 5'-nucleotidase: LMOf2365_0148.
  Xanthosine <=> Xanthine. Xanthosine + Orthophosphate <=> Xanthine + alpha-D-Ribose 1-phosphate (R02297, EC 2.4.2.1). Catalysed by purine-nucleoside phosphorylase: LMOf2365_1983; purine-nucleoside phosphorylase: deoD.
  dGTP <=> dGMP. dGTP + H2O <=> dGMP + Diphosphate (R01855, EC 3.6.1.-). Catalysed by XTP/dITP diphosphohydrolase: LMOf2365_1248.
  dGTP <=> Deoxyguanosine. dGTP + H2O <=> Deoxyguanosine + Triphosphate (R01856, EC 3.1.5.1). Catalysed by dGTPase: dgt (LMOf2365_2636).
  Deoxyguanosine <=> dGMP. dGMP + H2O <=> Deoxyguanosine + Orthophosphate (R01968, EC 3.1.3.5). Catalysed by 5'-nucleotidase: LMOf2365_0148.
